AGORA2 Escherichia coli 7 1982: Drug metabolism
Organism: Escherichia coli 7 1982
184 reactions and 5 genes.

1. 1-hydroxy S-ibuprofen beta-glucuronidase
   1-hydroxy S-ibuprofen-glucuronide + H2O => 1-hydroxy S-ibuprofen + D-glucuronate + H+  (cytosol)
   Genes: 1051348.3.2452_56.peg or 1051348.3.2453_56.peg

2. 1-OH-midazolam-glucuronide beta-glucuronidase
   1-OH-midazolam-glucuronide + H2O => 1-OH-midazolam + D-glucuronate  (cytosol)
   Genes: 1051348.3.2452_56.peg or 1051348.3.2453_56.peg

3. 2-hydroxy-atorvastatin-acyl-glucuronide beta-glucuronidase
   2-hydroxy-atorvastatin-acyl-glucuronide + H2O => 2-hydroxy-atorvastatin-acid / ortho-hydroxy-atorvastatin acid + D-glucuronate + H+  (cytosol)
   Genes: 1051348.3.2452_56.peg or 1051348.3.2453_56.peg

4. 2-hydroxy-atorvastatin-lactone-glucuronide beta-glucuronidase
   2-hydroxy-atorvastatin-lactone-glucuronide + H2O => 2-hydroxy-atorvastatin-lactone / ortho-hydroxy-atorvastatin lactone + D-glucuronate  (cytosol)
   Genes: 1051348.3.2452_56.peg or 1051348.3.2453_56.peg

5. 2-hydroxy-S-ibuprofen beta-glucuronidase
   2-hydroxy S-ibuprofen-glucuronide + H2O => 2-hydroxy-S-ibuprofen + D-glucuronate + H+  (cytosol)
   Genes: 1051348.3.2452_56.peg or 1051348.3.2453_56.peg

6. 2-Hydroxy Carbamazepine Glucuronide beta-glucuronidase
   2-Hydroxy Carbamazepine Glucuronide + H2O => 2-Hydroxycarbamazepine + D-glucuronate  (cytosol)
   Genes: 1051348.3.2452_56.peg or 1051348.3.2453_56.peg

7. 2-Hydroxymetronidazole Glucuronide beta-glucuronidase
   2-Hydroxymetronidazole Glucuronide + H2O => 2-Hydroxymetronidazole + D-glucuronate  (cytosol)
   Genes: 1051348.3.2452_56.peg or 1051348.3.2453_56.peg

8. 3-hydroxy S-ibuprofen beta-glucuronidase
   3-hydroxy S-ibuprofen-glucuronide + H2O => 3-hydroxy S-ibuprofen + D-glucuronate + H+  (cytosol)
   Genes: 1051348.3.2452_56.peg or 1051348.3.2453_56.peg

9. 3-Hydroxy Carbamazepine Glucuronide beta-glucuronidase
   3-Hydroxy Carbamazepine Glucuronide + H2O => 3-Hydroxycarbamazepine + D-glucuronate  (cytosol)
   Genes: 1051348.3.2452_56.peg or 1051348.3.2453_56.peg

10. 3-Hydroxydesloratadine Glucuronide beta-glucuronidase
   3-Hydroxydesloratadine Glucuronide + H2O => 3-Hydroxydesloratadine + D-glucuronate  (cytosol)
   Genes: 1051348.3.2452_56.peg or 1051348.3.2453_56.peg

11. 3-Hydroxy N-Desethylamiodarone Glucuronide (3-Hydroxy_MDEA_Glc) (M15) beta-glucuronidase
   3-Hydroxy N-Desethylamiodarone Glucuronide (3-Hydroxy_MDEA_Glc) (M15) + H2O => 3-Hydroxy N-Desethylamiodarone (3-Hydroxy_MDEA) (M8) + D-glucuronate  (cytosol)
   Genes: 1051348.3.2452_56.peg or 1051348.3.2453_56.peg

12. 3-Hydroxymorphinan O-Glucuronide beta-glucuronidase
   3-Hydroxymorphinan O-Glucuronide + H2O => 3-Hydroxymorphinan + D-glucuronate  (cytosol)
   Genes: 1051348.3.2452_56.peg or 1051348.3.2453_56.peg

13. 4-Dehydroxytempol 1-O-Glucuronide beta-glucuronidase
   4-Dehydroxytempol 1-O-Glucuronide + H2O => 4-Dehydroxytempol + D-glucuronate + H+  (cytosol)
   Genes: 1051348.3.2452_56.peg or 1051348.3.2453_56.peg

14. 4-OH-midazolam-glucuronide beta-glucuronidase
   4-OH-midazolam-glucuronide + H2O => 4-OH-midazolam + D-glucuronate  (cytosol)
   Genes: 1051348.3.2452_56.peg or 1051348.3.2453_56.peg

15. 4-Hydroxydiclofenac Glucuronide beta-glucuronidase
   4-Hydroxydiclofenac Glucuronide + H2O => 4-Hydroxydiclofenac + D-glucuronate + H+  (cytosol)
   Genes: 1051348.3.2452_56.peg or 1051348.3.2453_56.peg

16. 4-Hydroxybenzyl Ketoprofen Glucuronide beta-glucuronidase
   4-Hydroxybenzyl Ketoprofen Glucuronide + H2O => 4-Hydroxybenzyl Ketoprofen + D-glucuronate + H+  (cytosol)
   Genes: 1051348.3.2452_56.peg or 1051348.3.2453_56.peg

17. 4-Hydroxy Levamisole Glucuronide beta-glucuronidase
   4-Hydroxy Levamisole Glucuronide + H2O => 4-Hydroxy Levamisole (M1) + D-glucuronate  (cytosol)
   Genes: 1051348.3.2452_56.peg or 1051348.3.2453_56.peg

18. 4-Hydroxymethamphetamine Glucuronide beta-glucuronidase
   4-Hydroxymethamphetamine Glucuronide + H2O => 4-Hydroxymethamphetamine + D-glucuronate + H+  (cytosol)
   Genes: 1051348.3.2452_56.peg or 1051348.3.2453_56.peg

19. 4-Hydroxypropranolol Glucuronide beta-glucuronidase
   4-Hydroxypropranolol Glucuronide + H2O => 4-Hydroxypropanolol + D-glucuronate  (cytosol)
   Genes: 1051348.3.2452_56.peg or 1051348.3.2453_56.peg

20. 4-Hydroxy Triazolam Glucuronide beta-glucuronidase
   4-Hydroxy Triazolam Glucuronide + H2O => 4-Hydroxytriazolam + D-glucuronate  (cytosol)
   Genes: 1051348.3.2452_56.peg or 1051348.3.2453_56.peg

21. 4-Hydroxyvoriconazole Glucuronide beta-glucuronidase
   4-Hydroxyvoriconazole Glucuronide + H2O => 4-Hydroxyvoriconazole + D-glucuronate + H+  (cytosol)
   Genes: 1051348.3.2452_56.peg or 1051348.3.2453_56.peg

22. 5-hydroxy-fluvastatin-glucuronide beta-glucuronidase
   5-hydroxy-fluvastatin-glucuronide + H2O => 5-hydroxy-fluvastatin + D-glucuronate  (cytosol)
   Genes: 1051348.3.2452_56.peg or 1051348.3.2453_56.peg

23. 5-Hydroxy-Sulfapyridine-O-Glucuronide beta-glucuronidase
   5-Hydroxy-Sulfapyridine-O-Glucuronide + H2O => 5-Hydroxy-Sulfapyridine + D-glucuronate + H+  (cytosol)
   Genes: 1051348.3.2452_56.peg or 1051348.3.2453_56.peg

24. 6-beta-OH-gliclazide-glucuronide beta-glucuronidase
   6-beta-OH-gliclazide-glucuronide + H2O => 6-beta-OH-gliclazide + D-glucuronate  (cytosol)
   Genes: 1051348.3.2452_56.peg or 1051348.3.2453_56.peg

25. 6-hydroxy-fluvastatin-glucuronide beta-glucuronidase
   6-hydroxy-fluvastatin-glucuronide + H2O => 6-hydroxy-fluvastatin + D-glucuronate  (cytosol)
   Genes: 1051348.3.2452_56.peg or 1051348.3.2453_56.peg

26. 7-beta-OH-gliclazide beta-glucuronidase
   7-beta-OH-gliclazide-glucuronide + H2O => 7-beta-OH-gliclazide + D-glucuronate  (cytosol)
   Genes: 1051348.3.2452_56.peg or 1051348.3.2453_56.peg

27. 7-hydroxy-Efavirenz Glucuronide beta-glucuronidase
   7-hydroxy-Efavirenz Glucuronide + H2O => 7-hydroxy-Efavirenz + D-glucuronate + H+  (cytosol)
   Genes: 1051348.3.2452_56.peg or 1051348.3.2453_56.peg

28. 8 14-Dihydroxyefavirenz Glucuronide beta-glucuronidase
   8,14-Dihydroxyefavirenz Glucuronide + H2O => 8,14-Dihydroxyefavirenz + D-glucuronate + H+  (cytosol)
   Genes: 1051348.3.2452_56.peg or 1051348.3.2453_56.peg

29. 8-hydroxy-Efavirenz Glucuronide beta-glucuronidase
   8-hydroxy-Efavirenz Glucuronide + H2O => 8-hydroxy-Efavirenz + D-glucuronate + H+  (cytosol)
   Genes: 1051348.3.2452_56.peg or 1051348.3.2453_56.peg

30. 5-aminosalicylic acid acetylation
   5-Aminosalicylic Acid (Mesalamine) + Acetyl-CoA => N-Acetyl-5-Aminosalicylic Acid + CoA  (cytosol)
   Genes: 1051348.3.2275_48.peg or 1051348.3.2276_48.peg

31. Acetaminophen glucuronide beta-glucuronidase
   Acetaminophen glucuronide + H2O => acetaminophen/ paracetamol + D-glucuronate  (cytosol)
   Genes: 1051348.3.2452_56.peg or 1051348.3.2453_56.peg

32. Acetaminophen Glucuronide beta-glucuronidase
   Acetaminophen Glucuronide + H2O => acetaminophen/ paracetamol + D-glucuronate  (cytosol)
   Genes: 1051348.3.2452_56.peg or 1051348.3.2453_56.peg

33. Acetyl 4-Aminobenzoylglycine Glucuronide beta-glucuronidase
   Acetyl 4-Aminobenzoylglycine Glucuronide + H2O => Acetyl 4-Aminobenzoylglycine + D-glucuronate  (cytosol)
   Genes: 1051348.3.2452_56.peg or 1051348.3.2453_56.peg

34. Glycerone Phosphate Phosphohydrolase (Fostamatinib), periplasmatic
   O2 [periplasm] + R788 (Fostamatinib) [periplasm] => CO2 [periplasm] + H+ [cytosol] + phosphate [cytosol] + R406 [periplasm]

35. 4-Hydroxyalprazolam Glucuronide beta-glucuronidase
   4-Hydroxyalprazolam Glucuronide + H2O => 4-Hydroxyalprazolam + D-glucuronate  (cytosol)
   Genes: 1051348.3.2452_56.peg or 1051348.3.2453_56.peg

36. Alpha-Hydroxyalprazolam Glucuronide beta-glucuronidase
   Alpha-Hydroxyalprazolam Glucuronide + H2O => Alpha-Hydroxyalprazolam + D-glucuronate  (cytosol)
   Genes: 1051348.3.2452_56.peg or 1051348.3.2453_56.peg

37. Desmethylalfentanil Glucuronide (AM14 Glucuronide) beta-glucuronidase
   Desmethylalfentanil Glucuronide (AM14 Glucuronide) + H2O => Desmethylalfentanil (AM14) + D-glucuronate + H+  (cytosol)
   Genes: 1051348.3.2452_56.peg or 1051348.3.2453_56.peg

38. AM1c-glucuronide (cyclosporine) beta-glucuronidase
   AM1c-glucuronide (cyclosporine) + H2O => AM1c (cyclosporine) + D-glucuronate  (cytosol)
   Genes: 1051348.3.2452_56.peg or 1051348.3.2453_56.peg

39. N-(4-Hydroxyphenyl)Propanamide Glucuronide (AM5 Glucuronide) beta-glucuronidase
   N-(4-Hydroxyphenyl)Propanamide Glucuronide (AM5 Glucuronide) + H2O => N-(4-Hydroxyphenyl)Propanamide (AM5) + D-glucuronate + H+  (cytosol)
   Genes: 1051348.3.2452_56.peg or 1051348.3.2453_56.peg

40. Desmethylnoralfentanil Glucuronide (AM6 Glucuronide) beta-glucuronidase
   Desmethylnoralfentanil Glucuronide (AM6 Glucuronide) + H2O => Desmethylnoralfentanil (AM6) + D-glucuronate + H+  (cytosol)
   Genes: 1051348.3.2452_56.peg or 1051348.3.2453_56.peg

41. Carboxylamiodarone Glucuronide (M19) beta-glucuronidase
   Carboxylamiodarone Glucuronide (M19) + H2O => Carboxylamiodarone (M12) + D-glucuronate + H+  (cytosol)
   Genes: 1051348.3.2452_56.peg or 1051348.3.2453_56.peg

42. Amiodarone Glucuronide (M16) beta-glucuronidase
   Amiodarone Glucuronide (M16) + H2O => Amiodarone + D-glucuronate + H+  (cytosol)
   Genes: 1051348.3.2452_56.peg or 1051348.3.2453_56.peg

43. Amantadine M6 Glucuronide beta-glucuronidase
   Amantadine M6 Glucuronide + H2O => Oxidation Product Of M3 M6 + D-glucuronate  (cytosol)
   Genes: 1051348.3.2452_56.peg or 1051348.3.2453_56.peg

44. 4-Aminobenzoylglycine Glucuronide beta-glucuronidase
   4-Aminobenzoylglycine Glucuronide + H2O => 4-Aminobenzoylglycine + D-glucuronate  (cytosol)
   Genes: 1051348.3.2452_56.peg or 1051348.3.2453_56.peg

45. atorvastatin-acyl-glucuronide / G2 beta-glucuronidase
   atorvastatin-acyl-glucuronide / G2 => atorvastatin-lactone + D-glucuronate  (cytosol)
   Genes: 1051348.3.2452_56.peg or 1051348.3.2453_56.peg

46. atorvastatin-ether-glucuronide -G1 beta-glucuronidase
   atorvastatin-ether-glucuronide -G1 + 2 H2O => atorvastatin-acid + 2 D-glucuronate  (cytosol)
   Genes: 1051348.3.2452_56.peg or 1051348.3.2453_56.peg

47. atorvastatin-lactone-ether-glucuronide / G3 beta-glucuronidase
   atorvastatin-lactone-ether-glucuronide / G3 + H2O => atorvastatin-lactone + D-glucuronate  (cytosol)
   Genes: 1051348.3.2452_56.peg or 1051348.3.2453_56.peg

48. Bis-(P-Hydroxy-Phenyl)-Pyridyl-2-Methane Glucuronide beta-glucuronidase
   Bis-(P-Hydroxy-Phenyl)-Pyridyl-2-Methane Glucuronide + H2O => (Bis-(P-Hydroxyphenyl)-Pyridyl-2-Methane + D-glucuronate + H+  (cytosol)
   Genes: 1051348.3.2452_56.peg or 1051348.3.2453_56.peg

49. BILR M10 beta-glucuronidase
   BILR M10 + H2O => BILR 355 + D-glucuronate + H+  (cytosol)
   Genes: 1051348.3.2452_56.peg or 1051348.3.2453_56.peg

50. BILR M12 beta-glucuronidase
   BILR M12 + H2O => BILR M7 + D-glucuronate + H+  (cytosol)
   Genes: 1051348.3.2452_56.peg or 1051348.3.2453_56.peg

51. BILR M15 beta-glucuronidase
   BILR M15 + H2O => BILR M14 + D-glucuronate + H+  (cytosol)
   Genes: 1051348.3.2452_56.peg or 1051348.3.2453_56.peg

52. BILR M16 beta-glucuronidase
   BILR M16 + H2O => BILR 355 + D-glucuronate + H+  (cytosol)
   Genes: 1051348.3.2452_56.peg or 1051348.3.2453_56.peg

53. Bosentan Glucuronide beta-glucuronidase
   Bosentan Glucuronide + H2O => Bosentan + D-glucuronate + H+  (cytosol)
   Genes: 1051348.3.2452_56.peg or 1051348.3.2453_56.peg

54. Benzoic Acid Glucuronide beta-glucuronidase
   Benzoic Acid Glucuronide + H2O => benzoate + D-glucuronate + H+  (cytosol)
   Genes: 1051348.3.2452_56.peg or 1051348.3.2453_56.peg

55. Chloramphenicol Microbiota nitroreduction, periplasmatic
   Chloramphenicol [periplasm] + H+ [cytosol] + NADPH [cytosol] <=> H2O [cytosol] + NADP+ [cytosol] + Nitrosochloramphenicol [periplasm]

56. S-carboxy ibuprofen beta-glucuronidase
   S-carboxy ibuprofen glucuronide + H2O => S-carboxy ibuprofen + D-glucuronate + H+  (cytosol)
   Genes: 1051348.3.2452_56.peg or 1051348.3.2453_56.peg

57. Carbamazepine Glucuronide beta-glucuronidase
   Carbamazepine Glucuronide + H2O => Carbamazepine + D-glucuronate  (cytosol)
   Genes: 1051348.3.2452_56.peg or 1051348.3.2453_56.peg

58. Cytochrome Cbb3 oxidase (Ubiquinol), periplasmatic
   4 H+ [cytosol] + 0.5 O2 [cytosol] + Ubiquinol-8 [cytosol] => H2O [cytosol] + 4 H+ [periplasm] + Ubiquinone-8 [cytosol]

59. CD6168 Glucuronide beta-glucuronidase
   CD6168 Glucuronide + H2O => CD6168 + D-glucuronate + 2 H+  (cytosol)
   Genes: 1051348.3.2452_56.peg or 1051348.3.2453_56.peg

60. Chloramphenicol 3-Glucuronide beta-glucuronidase
   Chloramphenicol 3-Glucuronide + H2O => Chloramphenicol + D-glucuronate  (cytosol)
   Genes: 1051348.3.2452_56.peg or 1051348.3.2453_56.peg

61. Carboxycelecoxib Glucuronide beta-glucuronidase
   Carboxycelecoxib Glucuronide + H2O => Carboxycelecoxib + D-glucuronate + H+  (cytosol)
   Genes: 1051348.3.2452_56.peg or 1051348.3.2453_56.peg

62. Celecoxib Glucuronide beta-glucuronidase
   Celecoxib Glucuronide + H2O => Celecoxib + D-glucuronate  (cytosol)
   Genes: 1051348.3.2452_56.peg or 1051348.3.2453_56.peg

63. Clopidogrel Acyl-Beta-D-Glucuronide beta-glucuronidase
   Clopidogrel Acyl-Beta-D-Glucuronide + H2O => Clopidogrel Carboxylic Acid + D-glucuronate  (cytosol)
   Genes: 1051348.3.2452_56.peg or 1051348.3.2453_56.peg

64. cerivastatin-M1-glucuronide beta-glucuronidase
   cerivastatin-M1-glucuronide + H2O => cerivastatin-M1 + D-glucuronate  (cytosol)
   Genes: 1051348.3.2452_56.peg or 1051348.3.2453_56.peg

65. cerivastatin-M23-glucuronide beta-glucuronidase
   cerivastatin-M23-glucuronide + H2O => cerivastatin-M23 + D-glucuronate  (cytosol)
   Genes: 1051348.3.2452_56.peg or 1051348.3.2453_56.peg

66. Clonazepam Microbiota nitroreduction, periplasmatic
   Clonazepam [periplasm] + 3 H+ [cytosol] + 3 NADPH [cytosol] <=> 7-Aminoclonazepam [periplasm] + 2 H2O [cytosol] + 3 NADP+ [cytosol]

67. Deaminated Amiodarone Glucuronide (M14) beta-glucuronidase
   Deaminated Amiodarone Glucuronide (M14) + H2O => Deaminated Amiodarone (M5) + D-glucuronate  (cytosol)
   Genes: 1051348.3.2452_56.peg or 1051348.3.2453_56.peg

68. Diclofenac Acyl Glucuronide beta-glucuronidase
   Diclofenac Acyl Glucuronide + H2O => Diclofenac + D-glucuronate + H+  (cytosol)
   Genes: 1051348.3.2452_56.peg or 1051348.3.2453_56.peg

69. Di-N-Desethylamiodarone Glucuronide Conjugate (DDEA_Glc) beta-glucuronidase
   Di-N-Desethylamiodarone Glucuronide Conjugate (DDEA_Glc) + H2O => Di-N-Desethylamiodarone (DDEA) + D-glucuronate  (cytosol)
   Genes: 1051348.3.2452_56.peg or 1051348.3.2453_56.peg

70. Desmethylastemozole Glucuronide beta-glucuronidase
   Desmethylastemozole Glucuronide + H2O => Desmethylastemizole + D-glucuronate  (cytosol)
   Genes: 1051348.3.2452_56.peg or 1051348.3.2453_56.peg

71. Digoxin 16-Glucuronide beta-glucuronidase
   Digoxin 16-Glucuronide + H2O => Digoxin + D-glucuronate + H+  (cytosol)
   Genes: 1051348.3.2452_56.peg or 1051348.3.2453_56.peg

72. Deleobuvir Glucuronide beta-glucuronidase
   Deleobuvir Glucuronide + H2O => Deleobuvir + D-glucuronate + 2 H+  (cytosol)
   Genes: 1051348.3.2452_56.peg or 1051348.3.2453_56.peg

73. Donepezil Metabolite M11 beta-glucuronidase
   Donepezil Metabolite M11 + H2O => 6-O-Desmethyldonepezil + D-glucuronate  (cytosol)
   Genes: 1051348.3.2452_56.peg or 1051348.3.2453_56.peg

74. Donepezil Metabolite M12 beta-glucuronidase
   Donepezil Metabolite M12 + H2O => 5-O-Desmethyl Donepezil + D-glucuronate  (cytosol)
   Genes: 1051348.3.2452_56.peg or 1051348.3.2453_56.peg

75. Donepezil Metabolite M13 beta-glucuronidase
   Donepezil Metabolite M13 + H2O => Donepezil Metabolite M9 + D-glucuronate  (cytosol)
   Genes: 1051348.3.2452_56.peg or 1051348.3.2453_56.peg

76. Donepezil Metabolite M14 beta-glucuronidase
   Donepezil Metabolite M14 + H2O => Donepezil Metabolite M9 + D-glucuronate  (cytosol)
   Genes: 1051348.3.2452_56.peg or 1051348.3.2453_56.peg

77. Etravarine Dihydroxylated Glucuronide beta-glucuronidase
   Etravarine Dihydroxylated Glucuronide + H2O => Etravarine Dihydroxylated (M4, M5, M6) + D-glucuronate + H+  (cytosol)
   Genes: 1051348.3.2452_56.peg or 1051348.3.2453_56.peg

78. Dihydroxyvoriconazole Glucuronide beta-glucuronidase
   Dihydroxyvoriconazole Glucuronide + H2O => Dihydroxyvoriconazole + D-glucuronate + H+  (cytosol)
   Genes: 1051348.3.2452_56.peg or 1051348.3.2453_56.peg

79. Dextrorphan O-Glucuronide beta-glucuronidase
   Dextrorphan O-Glucuronide + H2O => Dextrorphan + D-glucuronate + H+  (cytosol)
   Genes: 1051348.3.2452_56.peg or 1051348.3.2453_56.peg

80. Efavirenz Glucuronide beta-glucuronidase
   Efavirenz Glucuronide + H2O => Efavirenz + D-glucuronate + H+  (cytosol)
   Genes: 1051348.3.2452_56.peg or 1051348.3.2453_56.peg

81. Eltrombopag Glucuronide (M2) beta-glucuronidase
   Eltrombopag Glucuronide (M2) + H2O => Eltrombopag + D-glucuronate + H+  (cytosol)
   Genes: 1051348.3.2452_56.peg or 1051348.3.2453_56.peg

82. Eltrombopag M4 (Glucuronide Conjugate) beta-glucuronidase
   Eltrombopag M4 (Glucuronide Conjugate) + H2O => D-glucuronate + H+ + Sb_Y (Intermediate Of M4)  (cytosol)
   Genes: 1051348.3.2452_56.peg or 1051348.3.2453_56.peg

83. Estradiol-17-glucuronide beta-glucuronidase
   17beta-estradiol 3-glucosiduronic acid + H2O => Estradiol c + D-glucuronate + H+  (cytosol)
   Genes: 1051348.3.2452_56.peg or 1051348.3.2453_56.peg

84. Estriol-16-glucuronide beta-glucuronidase
   16-Glucuronide-estriol + H2O => Estriol c + D-glucuronate + H+  (cytosol)
   Genes: 1051348.3.2452_56.peg or 1051348.3.2453_56.peg

85. Estrone-3-glucuronide beta-glucuronidase
   estrone 3-glucosiduronic acid + H2O => Estrone cytosol + D-glucuronate + H+  (cytosol)
   Genes: 1051348.3.2452_56.peg or 1051348.3.2453_56.peg

86. Ezetimibe Glucuronide beta-glucuronidase
   Ezetimibe Glucuronide + H2O => Ezetimibe + D-glucuronate  (cytosol)
   Genes: 1051348.3.2452_56.peg or 1051348.3.2453_56.peg

87. Cytosine Deaminase (5-Fluorocytosine)
   5-Fluorocytosine + H2O + H+ => 5-Fluorouracil + Ammonium  (cytosol)
   Genes: 1051348.3.758.peg

88. Cytosine Deaminase (5-Fluorocytosine), periplasmatic
   5-Fluorocytosine + H2O + H+ => 5-Fluorouracil + Ammonium  (periplasm)

89. fluvstatin-glucuronide beta-glucuronidase
   fluvstatin-glucuronide + H2O => fluvastatin + D-glucuronate  (cytosol)
   Genes: 1051348.3.2452_56.peg or 1051348.3.2453_56.peg

90. des-isopropyl-dihydro-fluvastatin-tetranor-glucuronide beta-glucuronidase
   des-isopropyl-dihydro-fluvastatin-tetranor-glucuronide + H2O => des-isopropyl-dihydro-fluvastatin-tetranor + D-glucuronate  (cytosol)
   Genes: 1051348.3.2452_56.peg or 1051348.3.2453_56.peg

91. Galantamine Glucuronide beta-glucuronidase
   Galantamine Glucuronide + H2O => D-glucuronate + Galantamine  (cytosol)
   Genes: 1051348.3.2452_56.peg or 1051348.3.2453_56.peg

92. Gemfibrozil 1-O-Beta-Glucuronide beta-glucuronidase
   Gemfibrozil 1-O-Beta-Glucuronide + H2O => D-glucuronate + Gemfibrozil + H+  (cytosol)
   Genes: 1051348.3.2452_56.peg or 1051348.3.2453_56.peg

93. M3 Glucuronide beta-glucuronidase
   M3 Glucuronide + H2O => D-glucuronate + Gemfibrozil M3 (Benzoic Acid Metabolite) + H+  (cytosol)
   Genes: 1051348.3.2452_56.peg or 1051348.3.2453_56.peg

94. M2 Glucuronide beta-glucuronidase
   M2 Glucuronide + H2O => D-glucuronate + Gemfibrozil M2 (Benzyl Alcohol Metabolite) + H+  (cytosol)
   Genes: 1051348.3.2452_56.peg or 1051348.3.2453_56.peg

95. M1 Glucuronide beta-glucuronidase
   M1 Glucuronide + H2O => D-glucuronate + Gemfibrozil M1 (4-Ring Hydroxylated Metabolite) + H+  (cytosol)
   Genes: 1051348.3.2452_56.peg or 1051348.3.2453_56.peg

96. glucuronide-thiomethyl-acetaminophen conjugate beta-glucuronidase
   glucuronide-thiomethyl-acetaminophen conjugate + H2O => D-glucuronate + thiomethyl-conjugate-acetaminophen  (cytosol)
   Genes: 1051348.3.2452_56.peg or 1051348.3.2453_56.peg

97. H+/K+ Gastric/Non-Gastric P-ATPase And ABC ATPase, periplasmatic, EC 3.6.3.10, 3.6.3.12
   ATP [cytosol] + H2O [cytosol] + potassium [periplasm] => ADP [cytosol] + H+ [periplasm] + potassium [cytosol] + phosphate [cytosol]

98. Hesperetin 3 7-Diglucuronide beta-glucuronidase
   H2O + Hesperetin 3,7-Diglucuronide => D-glucuronate + Hesperetin 7-O-Glucuronide (Aglycone Of Hesperidin)  (cytosol)
   Genes: 1051348.3.2452_56.peg or 1051348.3.2453_56.peg

99. Hesperetin 7-O-Glucuronide (Aglycone Of Hesperidin) beta-glucuronidase
   H2O + Hesperetin 7-O-Glucuronide (Aglycone Of Hesperidin) => D-glucuronate + Hesperetin  (cytosol)
   Genes: 1051348.3.2452_56.peg or 1051348.3.2453_56.peg

100. Hesperetin 3 7-Diglucuronide beta-glucuronidase
   H2O + Hesperetin 3,7-Diglucuronide => D-glucuronate + Hesperetin 3-O-Glucuronide (Aglycone Of Hesperidin)  (cytosol)
   Genes: 1051348.3.2452_56.peg or 1051348.3.2453_56.peg

101. Hesperetin 3-O-Glucuronide (Aglycone Of Hesperidin) beta-glucuronidase
   H2O + Hesperetin 3-O-Glucuronide (Aglycone Of Hesperidin) => D-glucuronate + Hesperetin  (cytosol)
   Genes: 1051348.3.2452_56.peg or 1051348.3.2453_56.peg

102. Hesperetin 3-O-Glucuronide 7-Sulfate beta-glucuronidase
   H2O + Hesperetin 3-O-Glucuronide 7-Sulfate => D-glucuronate + H+ + Hesperetin 7-O-Sulfate  (cytosol)
   Genes: 1051348.3.2452_56.peg or 1051348.3.2453_56.peg

103. Hesperetin 7-O-Glucuronide 3-Sulfate beta-glucuronidase
   H2O + Hesperetin 7-O-Glucuronide 3-Sulfate => D-glucuronate + H+ + Hesperetin 3-O-Sulfate  (cytosol)
   Genes: 1051348.3.2452_56.peg or 1051348.3.2453_56.peg

104. ibuprofen acyl glucuronide beta-glucuronidase
   H2O + ibuprofen acyl glucuronide => D-glucuronate + H+ + ibuprofen-S  (cytosol)
   Genes: 1051348.3.2452_56.peg or 1051348.3.2453_56.peg

105. Indomethacin Glucuronide beta-glucuronidase
   H2O + Indomethacin Glucuronide => D-glucuronate + H+ + Indomethacin  (cytosol)
   Genes: 1051348.3.2452_56.peg or 1051348.3.2453_56.peg

106. Indanyl Glucuronide M1 beta-glucuronidase
   H2O + Indanyl Glucuronide M1 => D-glucuronate + H+ + Indinavir  (cytosol)
   Genes: 1051348.3.2452_56.peg or 1051348.3.2453_56.peg

107. 5-aminosalicylic acid acetylation
   Acetyl-CoA + Isoniazid <=> N-Acetylisoniazid + CoA  (cytosol)
   Genes: 1051348.3.2275_48.peg or 1051348.3.2276_48.peg

108. Isosorbide 5-Mononitrate 2-Beta-D-Glucuronide beta-glucuronidase
   H2O + Isosorbide 5-Mononitrate 2-Beta-D-Glucuronide => D-glucuronate + Isosorbide 5-Mononitrate  (cytosol)
   Genes: 1051348.3.2452_56.peg or 1051348.3.2453_56.peg

109. Ketoprofen Glucuronide beta-glucuronidase
   H2O + Ketoprofen Glucuronide => D-glucuronate + H+ + Ketoprofen (2-(3-Benzoylphenyl)Propionic Acid)  (cytosol)
   Genes: 1051348.3.2452_56.peg or 1051348.3.2453_56.peg

110. Losartan-N1-glucuronide beta-glucuronidase
   H2O + Losartan-N1-glucuronide => D-glucuronate + H+ + Losartan  (cytosol)
   Genes: 1051348.3.2452_56.peg or 1051348.3.2453_56.peg

111. Losartan-M4 (glucuronide derivative) beta-glucuronidase
   H2O + Losartan-M4 (glucuronide derivative) => D-glucuronate + H+ + Losartan-E3174/ losartan-M6  (cytosol)
   Genes: 1051348.3.2452_56.peg or 1051348.3.2453_56.peg

112. Losartan-N2-glucuronide / Losartan-M7 beta-glucuronidase
   H2O + Losartan-N2-glucuronide / Losartan-M7 => D-glucuronate + H+ + Losartan  (cytosol)
   Genes: 1051348.3.2452_56.peg or 1051348.3.2453_56.peg

113. Midazolam-glucuronide beta-glucuronidase
   H2O + Midazolam-Glucuronide => D-glucuronate + H+ + Midazolam  (cytosol)
   Genes: 1051348.3.2452_56.peg or 1051348.3.2453_56.peg

114. Midazolam Glucuronide beta-glucuronidase
   H2O + Midazolam Glucuronide => D-glucuronate + Midazolam  (cytosol)
   Genes: 1051348.3.2452_56.peg or 1051348.3.2453_56.peg

115. Misonidazole Glucuronide beta-glucuronidase
   H2O + Misonidazole Glucuronide => D-glucuronate + Misonidazole  (cytosol)
   Genes: 1051348.3.2452_56.peg or 1051348.3.2453_56.peg

116. Morphine 3-Glucuronide beta-glucuronidase
   H2O + Morphine 3-Glucuronide => D-glucuronate + H+ + Morphine  (cytosol)
   Genes: 1051348.3.2452_56.peg or 1051348.3.2453_56.peg

117. Morphine 6-Glucuronide beta-glucuronidase
   H2O + Morphine 6-Glucuronide => D-glucuronate + H+ + Morphine  (cytosol)
   Genes: 1051348.3.2452_56.peg or 1051348.3.2453_56.peg

118. Metronidazole Beta-D-Glucuronide beta-glucuronidase
   H2O + Metronidazole Beta-D-Glucuronide => D-glucuronate + Metronidazole  (cytosol)
   Genes: 1051348.3.2452_56.peg or 1051348.3.2453_56.peg

119. Nisoldipine (M5) Glucuronide beta-glucuronidase
   H2O + Nisoldipine (M5) Glucuronide => D-glucuronate + H+ + Nisoldipine (M5)  (cytosol)
   Genes: 1051348.3.2452_56.peg or 1051348.3.2453_56.peg

120. Norverapamil Glucuronide beta-glucuronidase
   H2O + H+ + Norverapamil Glucuronide => D-glucuronate + Norverapamil  (cytosol)
   Genes: 1051348.3.2452_56.peg or 1051348.3.2453_56.peg

121. beta-glucuronidase reaction product export Norverapamil, periplasmatic
   Norverapamil [cytosol] => Norverapamil [periplasm]

122. Nitrazepam Microbiota nitroreduction, periplasmatic
   3 H+ [periplasm] + 3 NADPH [cytosol] + Nitrazepam, Benzalin, Neozepam [periplasm] <=> 7-Amino Nitrozepam [periplasm] + 2 H2O [periplasm] + 3 NADP+ [cytosol]

123. N-Hydroxylated Phenacetin Glucuronide beta-glucuronidase
   N-Hydroxylated Phenacetin Glucuronide + H2O => N-Hydroxylated Phenacetin + D-glucuronate  (cytosol)
   Genes: 1051348.3.2452_56.peg or 1051348.3.2453_56.peg

124. O-Desmethylepigalantamine Glucuronide beta-glucuronidase
   H2O + O-Desmethylepigalantamine Glucuronide => D-glucuronate + O-Desmethylepigalantamine  (cytosol)
   Genes: 1051348.3.2452_56.peg or 1051348.3.2453_56.peg

125. O-Desmethylgalantamine Glucuronide beta-glucuronidase
   H2O + O-Desmethylgalantamine Glucuronide => D-glucuronate + O-Desmethylgalantamine  (cytosol)
   Genes: 1051348.3.2452_56.peg or 1051348.3.2453_56.peg

126. Etravarine Monohydroxylated Glucuronide (M7) beta-glucuronidase
   H2O + Etravarine Monohydroxylated Glucuronide (M7) => D-glucuronate + H+ + Etravarine Monohydroxylated (M1, M2, M3)  (cytosol)
   Genes: 1051348.3.2452_56.peg or 1051348.3.2453_56.peg

127. Phenobarbital O-Glucuronide beta-glucuronidase
   H2O + Phenobarbital O-Glucuronide => D-glucuronate + P-Hydroxyphenobarbital  (cytosol)
   Genes: 1051348.3.2452_56.peg or 1051348.3.2453_56.peg

128. 3-(3-Hydroxyphenyl)Propionate Glucuronide beta-glucuronidase
   H2O + 3-(3-Hydroxyphenyl)Propionate Glucuronide => D-glucuronate + p-hydroxyphenylpropionic acid  (cytosol)
   Genes: 1051348.3.2452_56.peg or 1051348.3.2453_56.peg

129. Phenacetin Glucuronide beta-glucuronidase
   H2O + Phenacetin Glucuronide => N-Hydroxylated Phenacetin + D-glucuronate  (cytosol)
   Genes: 1051348.3.2452_56.peg or 1051348.3.2453_56.peg

130. Probenecid Acyl Beta-D-Glucuronide beta-glucuronidase
   H2O + Probenecid Acyl Beta-D-Glucuronide => D-glucuronate + H+ + Probenecid  (cytosol)
   Genes: 1051348.3.2452_56.peg or 1051348.3.2453_56.peg

131. Prontosil Glucuronide beta-glucuronidase
   H2O + Prontosil Glucuronide => D-glucuronate + Prontosil  (cytosol)
   Genes: 1051348.3.2452_56.peg or 1051348.3.2453_56.peg

132. Propranolol Glucuronide beta-glucuronidase
   H2O + Propranolol Glucuronide => D-glucuronate + Propranolol  (cytosol)
   Genes: 1051348.3.2452_56.peg or 1051348.3.2453_56.peg

133. Paroxetine Mii Glucuronide beta-glucuronidase
   H2O + Paroxetine Mii Glucuronide => D-glucuronate + H+ + Paroxetine Mii  (cytosol)
   Genes: 1051348.3.2452_56.peg or 1051348.3.2453_56.peg

134. Paroxetine Mi Glucuronide beta-glucuronidase
   H2O + Paroxetine Mi Glucuronide => D-glucuronate + H+ + Paroxetine Mi  (cytosol)
   Genes: 1051348.3.2452_56.peg or 1051348.3.2453_56.peg

135. pitavastatin-glucuronide beta-glucuronidase
   2 H2O + pitavastatin-glucuronide => 2 D-glucuronate + 2 H+ + pitavastatin  (cytosol)
   Genes: 1051348.3.2452_56.peg or 1051348.3.2453_56.peg

136. pravastatin glucuronide beta-glucuronidase
   H2O + pravastatin glucuronide => D-glucuronate + pravastatin  (cytosol)
   Genes: 1051348.3.2452_56.peg or 1051348.3.2453_56.peg

137. Lactam N-Glucuronide Of R406 beta-glucuronidase
   H2O + Lactam N-Glucuronide Of R406 => D-glucuronate + H+ + R406  (cytosol)
   Genes: 1051348.3.2452_56.peg or 1051348.3.2453_56.peg

138. Glucuronide R529 beta-glucuronidase
   H2O + Glucuronide R529 => D-glucuronate + H+ + R529  (cytosol)
   Genes: 1051348.3.2452_56.peg or 1051348.3.2453_56.peg

139. Regorafenib-glucuronide beta-glucuronidase
   H2O + regorafenib-N-ß-glucuronide => D-glucuronate + H+ + Regorafenib  (cytosol)
   Genes: 1051348.3.2452_56.peg or 1051348.3.2453_56.peg

140. Repaglinide Acyl-Beta-D-Glucuronide beta-glucuronidase
   H2O + Repaglinide Acyl-Beta-D-Glucuronide => D-glucuronate + H+ + Repaglinide  (cytosol)
   Genes: 1051348.3.2452_56.peg or 1051348.3.2453_56.peg

141. SKF 104557 Carbamyl Glucuronide beta-glucuronidase
   H2O + SKF 104557 Carbamyl Glucuronide => CO2 + D-glucuronate + H+ + SKF 104557 (N-Despropyl Ropinirole)  (cytosol)
   Genes: 1051348.3.2452_56.peg or 1051348.3.2453_56.peg

142. SKF 96990 Glucuronide beta-glucuronidase
   H2O + SKF 96990 Glucuronide => D-glucuronate + SKF 96990  (cytosol)
   Genes: 1051348.3.2452_56.peg or 1051348.3.2453_56.peg

143. SKF 89124 Glucuronide beta-glucuronidase
   H2O + SKF 89124 Glucuronide => D-glucuronate + Hydroxy Ropinirole  (cytosol)
   Genes: 1051348.3.2452_56.peg or 1051348.3.2453_56.peg

144. rosuvastatin-glucuronide beta-glucuronidase
   2 H2O + rosuvastatin-glucuronide => 2 D-glucuronate + 2 H+ + rosuvastatin  (cytosol)
   Genes: 1051348.3.2452_56.peg or 1051348.3.2453_56.peg

145. R-6-Hydroxywarfarin Glucuronate beta-glucuronidase
   R-6-Hydroxywarfarin Glucuronate + H2O => R-6-Hydroxywarfarin + D-glucuronate + 2 H+  (cytosol)
   Genes: 1051348.3.2452_56.peg or 1051348.3.2453_56.peg

146. R-7-Hydroxy Warfarin Glucuronate beta-glucuronidase
   R-7-Hydroxy Warfarin Glucuronate + H2O => R-7-Hydroxywarfarin + D-glucuronate + 2 H+  (cytosol)
   Genes: 1051348.3.2452_56.peg or 1051348.3.2453_56.peg

147. R-8-Hydroxywarfarin Glucuronate beta-glucuronidase
   R-8-Hydroxywarfarin Glucuronate + H2O => R-8-Hydroxywarfarin + D-glucuronate + 2 H+  (cytosol)
   Genes: 1051348.3.2452_56.peg or 1051348.3.2453_56.peg

148. SCH 488128 beta-glucuronidase
   H2O + SCH 488128 => Ezetimibe + D-glucuronate  (cytosol)
   Genes: 1051348.3.2452_56.peg or 1051348.3.2453_56.peg

149. SCH 57871 Glucuronide beta-glucuronidase
   H2O + SCH 57871 Glucuronide => D-glucuronate + SCH 57871  (cytosol)
   Genes: 1051348.3.2452_56.peg or 1051348.3.2453_56.peg

150. Selenate reductase (2-demethylmenaquinone), periplasmatic
   2-Demethylmenaquinol 8 [cytosol] + selenate [periplasm] => 2-Demethylmenaquinone 8 [cytosol] + H2O [periplasm] + selenite [periplasm]

151. Selenate reductase (Menaquinol), periplasmatic
   Menaquinol 8 [cytosol] + selenate [periplasm] => H2O [periplasm] + Menaquinone 8 [cytosol] + selenite [periplasm]

152. Nw 1689 Acyl Glucuronide beta-glucuronidase
   H2O + Nw 1689 Acyl Glucuronide => D-glucuronate + H+ + Nw 1689 (N-Dealkylated Safinamide)  (cytosol)
   Genes: 1051348.3.2452_56.peg or 1051348.3.2453_56.peg

153. Sulfathiazole Glucuronide beta-glucuronidase
   H2O + Sulfathiazole Glucuronide => D-glucuronate + Sulfathiazole  (cytosol)
   Genes: 1051348.3.2452_56.peg or 1051348.3.2453_56.peg

154. simvastatin-acyl-glucuronide beta-glucuronidase
   H2O + simvastatin-acyl-glucuronide => D-glucuronate + H+ + simvastatin dihydroxy acid form  (cytosol)
   Genes: 1051348.3.2452_56.peg or 1051348.3.2453_56.peg

155. 2-Sulfamoylacetylphenol Glucuronide beta-glucuronidase
   H2O + 2-Sulfamoylacetylphenol Glucuronide => D-glucuronate + H+ + 2-Sulfamoylacetylphenol  (cytosol)
   Genes: 1051348.3.2452_56.peg or 1051348.3.2453_56.peg

156. SN38 glucuronide beta-glucuronidase
   H2O + SN38 glucuronide => D-glucuronate + H+ + SN-38  (cytosol)
   Genes: 1051348.3.2452_56.peg or 1051348.3.2453_56.peg

157. Sulfinpyrazone Glucuronide beta-glucuronidase
   H2O + Sulfinpyrazone Glucuronide => D-glucuronate + Sulfinpyrazone  (cytosol)
   Genes: 1051348.3.2452_56.peg or 1051348.3.2453_56.peg

158. Sulfinpyrazone Sulfone Glucuronide beta-glucuronidase
   H2O + Sulfinpyrazone Sulfone Glucuronide => D-glucuronate + Sulfinpyrazone Sulfone  (cytosol)
   Genes: 1051348.3.2452_56.peg or 1051348.3.2453_56.peg

159. Sitagliptin M3 (Ether Glucuronide Conjugate Of A Hydroxylated Derivative) beta-glucuronidase
   H2O + Sitagliptin M3 (Ether Glucuronide Conjugate Of A Hydroxylated Derivative) => D-glucuronate + Sitagliptin  (cytosol)
   Genes: 1051348.3.2452_56.peg or 1051348.3.2453_56.peg

160. Sitagliptin M4 (N-Carbomyl Glucuronide Conjugate) beta-glucuronidase
   H2O + H+ + Sitagliptin M4 (N-Carbomyl Glucuronide Conjugate) => CO2 + D-glucuronate + Sitagliptin  (cytosol)
   Genes: 1051348.3.2452_56.peg or 1051348.3.2453_56.peg

161. S-4-Hydroxywarfarin Glucuronate beta-glucuronidase
   S-4-Hydroxywarfarin Glucuronate + H2O => S-4-Hydroxywarfarin + D-glucuronate + 2 H+  (cytosol)
   Genes: 1051348.3.2452_56.peg or 1051348.3.2453_56.peg

162. S-6-Hydroxywarfarin Glucuronate beta-glucuronidase
   S-6-Hydroxywarfarin Glucuronate + H2O => S-6-Hydroxywarfarin + D-glucuronate + 2 H+  (cytosol)
   Genes: 1051348.3.2452_56.peg or 1051348.3.2453_56.peg

163. N-(2-Methyl-3-Chlorophenyl)-Anthranilic Acid beta-glucuronidase
   H2O + N-(2-Methyl-3-Chlorophenyl)-Anthranilic Acid => D-glucuronate + H+ + Tolfenamic Acid  (cytosol)
   Genes: 1051348.3.2452_56.peg or 1051348.3.2453_56.peg

164. Troglitazone Glucuronide beta-glucuronidase
   H2O + Troglitazone Glucuronide => D-glucuronate + Troglitazone  (cytosol)
   Genes: 1051348.3.2452_56.peg or 1051348.3.2453_56.peg

165. NAD(P) transhydrogenase, periplasmatic, EC 1.6.1.1
   2 H+ [periplasm] + NADH [cytosol] + NADP+ [cytosol] => 2 H+ [cytosol] + NAD+ [cytosol] + NADPH [cytosol]

166. N-(2-Hydroxymethyl-3-Chlorophenyl)-Anthranilic Acid beta-glucuronidase
   H2O + N-(2-Hydroxymethyl-3-Chlorophenyl)-Anthranilic Acid => D-glucuronate + H+ + Tolfenamic Acid 2  (cytosol)
   Genes: 1051348.3.2452_56.peg or 1051348.3.2453_56.peg

167. N-(2-Hydroxymethyl-3-Chloro-4-Hydroxyphenyl)-Anthranilic Acid beta-glucuronidase
   H2O + N-(2-Hydroxymethyl-3-Chloro-4-Hydroxyphenyl)-Anthranilic Acid => D-glucuronate + H+ + Tolfenamic Acid 2A  (cytosol)
   Genes: 1051348.3.2452_56.peg or 1051348.3.2453_56.peg

168. N-(2-Formyl-3-Chlorophenyl) Anthranilic Acid beta-glucuronidase
   H2O + N-(2-Formyl-3-Chlorophenyl) Anthranilic Acid => D-glucuronate + H+ + Tolfenamic Acid 3  (cytosol)
   Genes: 1051348.3.2452_56.peg or 1051348.3.2453_56.peg

169. Tolfenamic Acid M4A beta-glucuronidase
   H2O + Tolfenamic Acid M4A => D-glucuronate + H+ + Tolfenamic Acid 1A  (cytosol)
   Genes: 1051348.3.2452_56.peg or 1051348.3.2453_56.peg

170. N-(2-Methyl-3- Chloro-4-Hydroxyphenyl)-Anthranilic Acid beta-glucuronidase
   H2O + N-(2-Methyl-3- Chloro-4-Hydroxyphenyl)-Anthranilic Acid => D-glucuronate + H+ + Tolfenamic Acid 1A  (cytosol)
   Genes: 1051348.3.2452_56.peg or 1051348.3.2453_56.peg

171. Tolfenamic Acid M5A beta-glucuronidase
   H2O + Tolfenamic Acid M5A => D-glucuronate + Tolfenamic Acid 1B  (cytosol)
   Genes: 1051348.3.2452_56.peg or 1051348.3.2453_56.peg

172. Tolfenamic Acid M5B beta-glucuronidase
   H2O + Tolfenamic Acid M5B => D-glucuronate + N-(2-Methyl-3-Chloro-5-Hydroxyphenyl)-Anthranilic Acid  (cytosol)
   Genes: 1051348.3.2452_56.peg or 1051348.3.2453_56.peg

173. N-(2-Methyl-3-Chloro-5-Hydroxyphenyl)-Anthranilic Acid beta-glucuronidase
   H2O + N-(2-Methyl-3-Chloro-5-Hydroxyphenyl)-Anthranilic Acid => D-glucuronate + H+ + Tolfenamic Acid 1B  (cytosol)
   Genes: 1051348.3.2452_56.peg or 1051348.3.2453_56.peg

174. N-(2-Carboxy-3-Chlorophenyl)-Anthranilic Acid beta-glucuronidase
   H2O + N-(2-Carboxy-3-Chlorophenyl)-Anthranilic Acid => D-glucuronate + H+ + Tolfenamic Acid 4  (cytosol)
   Genes: 1051348.3.2452_56.peg or 1051348.3.2453_56.peg

175. N-(2-Methyl-3-Chloro-4-Metoxyphenyl)-Anthranilic Acid beta-glucuronidase
   H2O + N-(2-Methyl-3-Chloro-4-Metoxyphenyl)-Anthranilic Acid => D-glucuronate + H+ + Tolfenamic Acid 1X  (cytosol)
   Genes: 1051348.3.2452_56.peg or 1051348.3.2453_56.peg

176. Telmisartan Glucuronide beta-glucuronidase
   H2O + Telmisartan Glucuronide => D-glucuronate + H+ + Telmisartan  (cytosol)
   Genes: 1051348.3.2452_56.peg or 1051348.3.2453_56.peg

177. Tolcapone N-Acetyl Amino Glucuronide beta-glucuronidase
   H2O + Tolcapone N-Acetyl Amino Glucuronide => D-glucuronate + Tolcapone N-Acetyl Amino Metabolite  (cytosol)
   Genes: 1051348.3.2452_56.peg or 1051348.3.2453_56.peg

178. Tolcapone Amine Glucuronide beta-glucuronidase
   H2O + Tolcapone Amine Glucuronide => D-glucuronate + Tolcapone Amine Derivative  (cytosol)
   Genes: 1051348.3.2452_56.peg or 1051348.3.2453_56.peg

179. Tolcapone 3-Beta-D-Glucuronide beta-glucuronidase
   H2O + Tolcapone 3-Beta-D-Glucuronide => D-glucuronate + Tolcapone  (cytosol)
   Genes: 1051348.3.2452_56.peg or 1051348.3.2453_56.peg

180. Tempol 1-O-Glucuronide And 4-O-Glucoside beta-glucuronidase
   H2O + Tempol 1-O-Glucuronide And 4-O-Glucoside => D-glucuronate + H+ + Tempol 4-O-Glucoside  (cytosol)
   Genes: 1051348.3.2452_56.peg or 1051348.3.2453_56.peg

181. Tempol 4-O-Glucuronide beta-glucuronidase
   H2O + Tempol 4-O-Glucuronide => D-glucuronate + H+ + Tempol Hydroxylamine  (cytosol)
   Genes: 1051348.3.2452_56.peg or 1051348.3.2453_56.peg

182. thiomethyl-sulphoxide-acetaminophen-glucuronide beta-glucuronidase
   H2O + thiomethyl-sulphoxide-acetaminophen-glucuronide => D-glucuronate + thiomethyl-sulphoxide-conjugate-acetaminophen  (cytosol)
   Genes: 1051348.3.2452_56.peg or 1051348.3.2453_56.peg

183. Eltrombopag M3 (Glucuronide Conjugate) beta-glucuronidase
   2 S-Adenosyl-L-homocysteine + Eltrombopag M3 (Glucuronide Conjugate) + 4 H+ + 2 NADH => 2 S-Adenosyl-L-methionine + D-glucuronate + 2 NAD+ + Sb-611855 (Intermediate Of M3)  (cytosol)
   Genes: 1051348.3.2452_56.peg or 1051348.3.2453_56.peg

184. glucuronide-conjugate of 3-methoxy-acetaminophen beta-glucuronidase
   S-Adenosyl-L-methionine + glucuronide-conjugate of 3-methoxy-acetaminophen + H2O => 3-methoxy-acetaminophen + S-Adenosyl-L-homocysteine + D-glucuronate + H+  (cytosol)
   Genes: 1051348.3.2452_56.peg or 1051348.3.2453_56.peg

Genes: 1051348.3.2452_56.peg, 1051348.3.2453_56.peg, 1051348.3.2275_48.peg, 1051348.3.2276_48.peg, 1051348.3.758.peg